AGORA2 Bacillus cereus ATCC 10876: Pyrimidine catabolism
Organism: Bacillus cereus ATCC 10876
21 reactions and 32 genes.

1. ATP:2-deoxy-5-hydroxymethylcytidine-5-diphosphate phosphotransferase (2DOHMC5DPT)
   2-Deoxy-5-hydroxymethylcytidine-5-diphosphate + ATP <=> 2-Deoxy-5-hydroxymethylcytidine-5-triphosphate + ADP  (cytosol)
   Genes: WP_000415883.1

2. Cytosine Deaminase (CSND), EC 3.5.4.1
   cytosine + H2O + H+ => Ammonium + uracil  (cytosol)
   Genes: DJ50_RS05430

3. Pyrimidine-Nucleoside Phosphorylase (Uracil) (PYNP2r), EC 2.4.2.2, 2.4.2.3
   phosphate + Uridine <=> alpha-D-Ribose 1-phosphate + uracil  (cytosol)
   Genes: WP_001983022.1 or WP_001243071.1 or DJ50_RS21665 or DJ50_RS07470

4. pyrimidine nucleoside phosphorylase cytosine (PYNP1r), EC 2.4.2.2
   cytosine + alpha-D-Ribose 1-phosphate <=> Cytidine + phosphate  (cytosol)
   Genes: DJ50_RS07470 or DJ50_RS21665 or WP_001983022.1 or WP_001243071.1

5. Cytidine Deaminase (CYTD), EC 3.5.4.5
   Cytidine + H2O + H+ => Ammonium + Uridine  (cytosol)
   Genes: (WP_000358532.1 or DJ50_RS21660 or WP_001086286.1 or DJ50_RS06375) or DJ50_RS06975

6. dCTP aminohydrolase (dUMP-forming) (DCTPAH)
   dCTP + 2 H2O => dUMP + Ammonium + Diphosphate  (cytosol)
   Genes: DJ50_RS06375 or DJ50_RS21660 or WP_000358532.1 or WP_001086286.1

7. 5-Nucleotidase (dUMP) (NTD1), EC 3.1.3.5, 3.1.3.89
   dUMP + H2O => Deoxyuridine + phosphate  (cytosol)
   Genes: DJ50_RS15170 or DJ50_RS07395

8. NAD dependent dihydoorotic acid dehydrogenase (DHORDnad)
   (S)-dihydroorotate + NAD+ => H+ + NADH + Orotate  (cytosol)
   Genes: 526980.3.4952_10.peg or 526980.3.4953_11.peg

9. Dihydropyrimidinase (5, 6-Dihydrouracil) (DHPM1), EC 3.5.2.2
   5,6-dihydrouracil + H2O => N-carbamoyl-beta-alaninate + H+  (cytosol)
   Genes: DJ50_RS25645 or DJ50_RS12030 or DJ50_RS20175 or DJ50_RS13930

10. DUTP Diphosphatase (DUTPDP), EC 3.6.1.-, 3.6.1.23, 3.6.1.9
   dUTP + H2O => dUMP + H+ + Diphosphate  (cytosol)
   Genes: WP_001110121.1 or DJ50_RS29400 or WP_000010619.1 or WP_001279960.1 or WP_000796256.1 or WP_000010573.1 or DJ50_RS17370 or DJ50_RS23880 or DJ50_RS27545

11. 5-Methylcytosine aminohydrolase (MCSNAH1r), EC 3.5.4.1
   5-Methylcytosine + H2O + H+ => Ammonium + Thymine  (cytosol)
   Genes: DJ50_RS05430

12. 5, 6-Dihydrothymine:NAD+ Oxidoreductase (r0330), EC 1.3.1.1
   H+ + NADH + Thymine => 5,6-dihydrothymine + NAD+  (cytosol)
   Genes: DJ50_RS16150 or WP_001228128.1

13. Dihydropyrimidinase (Dihydrothymine) (DHPM2), EC 3.5.2.2
   5,6-dihydrothymine + H2O => 3-Ureidoisobutyrate + H+  (cytosol)
   Genes: DJ50_RS13930 or DJ50_RS20175 or DJ50_RS25645 or DJ50_RS12030

14. 5-Nucleotidase (UMP) (NTD2), EC 3.1.3.5
   H2O + UMP => phosphate + Uridine  (cytosol)
   Genes: DJ50_RS15170 or DJ50_RS07395

15. 5-Nucleotidase (CMP) (NTD4), EC 3.1.3.5, 3.1.3.91
   CMP + H2O => Cytidine + phosphate  (cytosol)
   Genes: DJ50_RS07395 or DJ50_RS15170

16. 5-Nucleotidase (dTMP) (NTD5), EC 3.1.3.35, 3.1.3.5, 3.1.3.89
   dTMP + H2O => phosphate + Thymidine  (cytosol)
   Genes: DJ50_RS15170 or DJ50_RS07395

17. 5, 6-Dihydrouracil:NAD+ Oxidoreductase (r0236), EC 1.3.1.1
   5,6-dihydrouracil + NAD+ => H+ + NADH + uracil  (cytosol)
   Genes: WP_001228128.1 or DJ50_RS16150

18. dCMP deaminase irreversible (DCMPDAi)
   dCMP + H2O + H+ => dUMP + Ammonium  (cytosol)
   Genes: DJ50_RS06240

19. Deoxycytidine Deaminase (DCYTD), EC 3.5.4.5
   Deoxycytidine + H2O + H+ => Deoxyuridine + Ammonium  (cytosol)
   Genes: (DJ50_RS06375 or WP_001086286.1 or DJ50_RS21660 or WP_000358532.1) or DJ50_RS06975

20. 5-Nucleotidase (dCMP) (NTD3), EC 3.1.3.5, 3.1.3.89
   dCMP + H2O => Deoxycytidine + phosphate  (cytosol)
   Genes: DJ50_RS15170 or DJ50_RS07395

21. ATP:Deoxycitidine 5-Phosphotransferase (r0377), EC 2.7.1.74
   ATP + Deoxycytidine => ADP + dCMP + H+  (cytosol)
   Genes: WP_001053585.1

Genes: WP_000415883.1, DJ50_RS05430, WP_000358532.1, DJ50_RS21660, WP_001086286.1, DJ50_RS06375, DJ50_RS06975, DJ50_RS06240, 526980.3.4952_10.peg, 526980.3.4953_11.peg, DJ50_RS25645, DJ50_RS12030, DJ50_RS20175, DJ50_RS13930, WP_001110121.1, DJ50_RS29400, WP_000010619.1, WP_001279960.1, WP_000796256.1, WP_000010573.1, DJ50_RS17370, DJ50_RS23880, DJ50_RS27545, DJ50_RS15170, DJ50_RS07395, DJ50_RS07470, DJ50_RS21665, WP_001983022.1, WP_001243071.1, WP_001228128.1, DJ50_RS16150, WP_001053585.1